Ribosome - Listeria monocytogenes SLCC2479 (serotype 3c)
KEGG pathway lmoy03010
Organism: Listeria monocytogenes SLCC2479 (serotype 3c) (Prokaryotes > Bacteria > Bacilli > Listeria)
Derived from the reference map by orthology, which does not show that the pathway is active here.
Class: Genetic Information Processing > Translation

## Genes
- rpsA (LMOSLCC2479_2002): ribosomal protein S1 [K02945]
- rpsB (LMOSLCC2479_1722): ribosomal protein S2 [K02967]
- rpsC (LMOSLCC2479_2692): ribosomal protein S3 [K02982]
- rpsD (LMOSLCC2479_1659): ribosomal protein S4 [K02986]
- rpsE (LMOSLCC2479_2681): ribosomal protein S5 [K02988]
- rpsF (LMOSLCC2479_0044): ribosomal protein S6 [K02990]
- rpsG (LMOSLCC2479_2721): ribosomal protein S7 [K02992]
- rpsH (LMOSLCC2479_2684): ribosomal protein S8 [K02994]
- rpsI (LMOSLCC2479_2662): ribosomal protein S9 [K02996]
- rpsJ (LMOSLCC2479_2699): ribosomal protein S10 [K02946]
- rpsK (LMOSLCC2479_2673): ribosomal protein S11 [K02948]
- rpsL (LMOSLCC2479_2722): ribosomal protein S12 [K02950]
- rpsM (LMOSLCC2479_2674): ribosomal protein S13 [K02952]
- rpsN-1 (LMOSLCC2479_1945): ribosomal protein S14 [K02954]
- rpsN-2 (LMOSLCC2479_2685): ribosomal protein S14 [K02954]
- rpsO (LMOSLCC2479_1390): ribosomal protein S15 [K02956]
- rpsP (LMOSLCC2479_1861): ribosomal protein S16 [K02959]
- rpsQ (LMOSLCC2479_2689): ribosomal protein S17 [K02961]
- rpsR (LMOSLCC2479_0046): ribosomal protein S18 [K02963]
- rpsS (LMOSLCC2479_2694): ribosomal protein S19 [K02965]
- rpsT (LMOSLCC2479_1541): ribosomal protein S20 [K02968]
- rpsU (LMOSLCC2479_1530): ribosomal protein S21 [K02970]
- rplA (LMOSLCC2479_0249): ribosomal protein L1 [K02863]
- rplB (LMOSLCC2479_2695): ribosomal protein L2 [K02886]
- rplC (LMOSLCC2479_2698): ribosomal protein L3 [K02906]
- rplD (LMOSLCC2479_2697): ribosomal protein L4 [K02926]
- rplE (LMOSLCC2479_2686): ribosomal protein L5 [K02931]
- rplF (LMOSLCC2479_2683): ribosomal protein L6 [K02933]
- rplL (LMOSLCC2479_0251): ribosomal protein L7/L12 [K02935]
- rplI (LMOSLCC2479_0053): ribosomal protein L9 [K02939]
- rplJ (LMOSLCC2479_0250): ribosomal protein L10 [K02864]
- rplK (LMOSLCC2479_0248): ribosomal protein L11 [K02867]
- rplM (LMOSLCC2479_2663): ribosomal protein L13 [K02871]
- rplN (LMOSLCC2479_2688): ribosomal protein L14 [K02874]
- rplO (LMOSLCC2479_2679): ribosomal protein L15 [K02876]
- rplP (LMOSLCC2479_2691): ribosomal protein L16 [K02878]
- rplQ (LMOSLCC2479_2671): ribosomal protein L17 [K02879]
- rplR (LMOSLCC2479_2682): ribosomal protein L18 [K02881]
- rplS (LMOSLCC2479_1851): ribosomal protein L19 [K02884]
- rplT (LMOSLCC2479_1847): ribosomal protein L20 [K02887]
- rplU (LMOSLCC2479_1603): ribosomal protein L21 [K02888]
- rplV (LMOSLCC2479_2693): ribosomal protein L22 [K02890]
- rplW (LMOSLCC2479_2696): ribosomal protein L23 [K02892]
- rplX (LMOSLCC2479_2687): ribosomal protein L24 [K02895]
- ctc (LMOSLCC2479_0211): ribosomal 5S rRNA E-loop binding protein Ctc/L25/TL5 [K02897]
- rpmA (LMOSLCC2479_1601): ribosomal protein L27 [K02899]
- rpmB (LMOSLCC2479_1880): ribosomal protein L28 [K02902]
- rpmC (LMOSLCC2479_2690): ribosomal protein L29 [K02904]
- rpmD (LMOSLCC2479_2680): ribosomal protein L30 [K02907]
- rpmE (LMOSLCC2479_2611): ribosomal protein L31 [K02909]
- rpmF-1 (LMOSLCC2479_0493): ribosomal protein L32 [K02911]
- rpmF-2 (LMOSLCC2479_2110): ribosomal protein L32p [K02911]
- rpmG (LMOSLCC2479_1395): ribosomal protein L33 [K02913]
- rpmH (LMOSLCC2479_2934): ribosomal protein L34 [K02914]
- rpmI (LMOSLCC2479_1848): ribosomal protein L35 [K02916]
- rpmJ (LMOSLCC2479_2675): ribosomal protein L36 [K02919]
- LMOSLCC2479rRNA12: 16S ribosomal RNA [K01977]
- LMOSLCC2479rRNA04: 16S ribosomal RNA [K01977]
- LMOSLCC2479rRNA15: 16S ribosomal RNA [K01977]
- LMOSLCC2479rRNA01: 16S ribosomal RNA [K01977]
- LMOSLCC2479rRNA09: 16S ribosomal RNA [K01977]
- LMOSLCC2479rRNA18: 16S ribosomal RNA [K01977]
- LMOSLCC2479rRNA05: 23S ribosomal RNA [K01980]
- LMOSLCC2479rRNA02: 23S ribosomal RNA [K01980]
- LMOSLCC2479rRNA11: 23S ribosomal RNA [K01980]
- LMOSLCC2479rRNA14: 23S ribosomal RNA [K01980]
- LMOSLCC2479rRNA17: 23S ribosomal RNA [K01980]
- LMOSLCC2479rRNA08: 23S ribosomal RNA [K01980]
- LMOSLCC2479rRNA03: 5S ribosomal RNA [K01985]
- LMOSLCC2479rRNA13: 5S ribosomal RNA [K01985]
- LMOSLCC2479rRNA06: 5S ribosomal RNA [K01985]
- LMOSLCC2479rRNA10: 5S ribosomal RNA [K01985]
- LMOSLCC2479rRNA07: 5S ribosomal RNA [K01985]
- LMOSLCC2479rRNA16: 5S ribosomal RNA [K01985]
